One subsystem of AGORA2 Bacillus cereus Rock3 42, a genome-scale metabolic model of Bacillus cereus Rock3 42, version 2.01: 4 reactions and 5 genes.

reaction | equation | compartment | EC | gene rule | PMID
(R)-reticuline:NADP+ oxidoreductase | 1,2-Dehydroreticulinium + Nicotinamide adenine dinucleotide phosphate - reduced <-> Nicotinamide adenine dinucleotide phosphate + (R)-Reticuline | cytosol | - | BCERE0021_RS12130 | -
S-Adenosyl-L-methionine:unsaturated-phospholipid methyltransferase | S-Adenosyl-L-methionine + Phospholipid olefinic fatty acid <-> S-Adenosyl-L-homocysteine + proton + Phospholipid methylene fatty acid | cytosol | - | WP_001187667.1 or BCERE0021_RS07340 | -
S-Adenosyl-L-methionine: Avermectin B2a aglycone methyltransferase | Avermectin B2a aglycone + S-Adenosyl-L-methionine <-> S-Adenosyl-L-homocysteine + Avermectin A2a aglycone + proton | cytosol | - | BCERE0021_RS05665 or WP_000444388.1 | -
S-adenosyl-L-homocysteine:Norgalanthamine N-methyltransferase | S-Adenosyl-L-methionine + Epinorgalanthamine <-> S-Adenosyl-L-homocysteine + Galanthamine + proton | cytosol | - | BCERE0021_RS05665 or WP_000444388.1 | -

Genes: BCERE0021_RS12130, WP_001187667.1, BCERE0021_RS07340, BCERE0021_RS05665, WP_000444388.1

Subsystem: Isoquinoline alkaloid biosynthesis